A KEGG organism pathway
Organism: Nocardioides sp. WV_118_6 (Prokaryotes > Bacteria > Actinomycetota > Nocardioides)
The steps and any description are KEGG's general ones. This genome's genes are matched to them by orthology.
Only part of this genome's gene assignments is listed here.

Reaction sequence 1 (genes listed for only part of it)
1. 5-Phospho-alpha-D-ribose 1-diphosphate + L-Glutamine => 5-Phosphoribosylamine. 5-Phosphoribosylamine + Diphosphate + L-Glutamate <=> L-Glutamine + 5-Phospho-alpha-D-ribose 1-diphosphate + H2O (R01072, EC 2.4.2.14). Catalysed by amidophosphoribosyltransferase: purF (ABFU82_15810).
2. 5-Phosphoribosylamine => 5'-Phosphoribosylglycinamide. ATP + 5-Phosphoribosylamine + Glycine <=> ADP + Orthophosphate + 5'-Phosphoribosylglycinamide (R04144, EC 6.3.4.13). Catalysed by phosphoribosylamine---glycine ligase: purD (ABFU82_16000).
3. 5'-Phosphoribosylglycinamide => 5'-Phosphoribosyl-N-formylglycinamide. 10-Formyltetrahydrofolate + 5'-Phosphoribosylglycinamide <=> Tetrahydrofolate + 5'-Phosphoribosyl-N-formylglycinamide (R04325, EC 2.1.2.2). Catalysed by phosphoribosylglycinamide formyltransferase 1: purN (ABFU82_00025).
4. 5'-Phosphoribosyl-N-formylglycinamide => 2-(Formamido)-N1-(5'-phosphoribosyl)acetamidine. ATP + 5'-Phosphoribosyl-N-formylglycinamide + L-Glutamine + H2O <=> ADP + Orthophosphate + 2-(Formamido)-N1-(5'-phosphoribosyl)acetamidine + L-Glutamate (R04463, EC 6.3.5.3). Catalysed by phosphoribosylformylglycinamidine synthase subunit PurS: purS (ABFU82_15880); phosphoribosylformylglycinamidine synthase subunit PurQ / glutaminase: purQ (ABFU82_15875); phosphoribosylformylglycinamidine synthase subunit PurL: purL (ABFU82_15850).
5. 2-(Formamido)-N1-(5'-phosphoribosyl)acetamidine => Aminoimidazole ribotide. ATP + 2-(Formamido)-N1-(5'-phosphoribosyl)acetamidine <=> ADP + Orthophosphate + Aminoimidazole ribotide (R04208, EC 6.3.3.1). Catalysed by phosphoribosylformylglycinamidine cyclo-ligase: purM (ABFU82_15805).
6. Aminoimidazole ribotide => 5-Carboxyamino-1-(5-phospho-D-ribosyl)imidazole. Reaction R07404.
7. 5-Carboxyamino-1-(5-phospho-D-ribosyl)imidazole <=> 1-(5-Phospho-D-ribosyl)-5-amino-4-imidazolecarboxylate (R07405, EC 5.4.99.18). Catalysed by 5-(carboxyamino)imidazole ribonucleotide mutase: purE (ABFU82_12855).
8. 1-(5-Phospho-D-ribosyl)-5-amino-4-imidazolecarboxylate <=> 1-(5'-Phosphoribosyl)-5-amino-4-(N-succinocarboxamide)-imidazole. Reaction R04591.
9. 1-(5'-Phosphoribosyl)-5-amino-4-(N-succinocarboxamide)-imidazole <=> 1-(5'-Phosphoribosyl)-5-amino-4-imidazolecarboxamide. 1-(5'-Phosphoribosyl)-5-amino-4-(N-succinocarboxamide)-imidazole <=> Fumarate + 1-(5'-Phosphoribosyl)-5-amino-4-imidazolecarboxamide (R04559, EC 4.3.2.2). Catalysed by adenylosuccinate lyase: purB (ABFU82_15975).
10. 1-(5'-Phosphoribosyl)-5-amino-4-imidazolecarboxamide => 1-(5'-Phosphoribosyl)-5-formamido-4-imidazolecarboxamide. 10-Formyltetrahydrofolate + 1-(5'-Phosphoribosyl)-5-amino-4-imidazolecarboxamide <=> Tetrahydrofolate + 1-(5'-Phosphoribosyl)-5-formamido-4-imidazolecarboxamide (R04560, EC 2.1.2.3). Catalysed by phosphoribosylaminoimidazolecarboxamide formyltransferase / IMP cyclohydrolase: purH (ABFU82_00030).
11. 1-(5'-Phosphoribosyl)-5-formamido-4-imidazolecarboxamide <=> IMP. IMP + H2O <=> 1-(5'-Phosphoribosyl)-5-formamido-4-imidazolecarboxamide (R01127, EC 3.5.4.10). Catalysed by phosphoribosylaminoimidazolecarboxamide formyltransferase / IMP cyclohydrolase: purH.

Reaction sequence 2 (genes listed for only part of it)
1. IMP => N6-(1,2-Dicarboxyethyl)-AMP. Reaction R01135.
2. N6-(1,2-Dicarboxyethyl)-AMP => AMP. N6-(1,2-Dicarboxyethyl)-AMP <=> Fumarate + AMP (R01083, EC 4.3.2.2). Catalysed by adenylosuccinate lyase: purB.
3. AMP <=> ADP. Reaction R00127 or R00333.
4. ADP <=> ATP. ATP + NDP <=> ADP + Nucleoside triphosphate (R00331, EC 2.7.4.6). Catalysed by nucleoside-diphosphate kinase: ndk (ABFU82_12430).

Reaction sequence 3 (genes listed for only part of it)
1. AMP => IMP. Reaction R00181.
2. IMP => Inosine. IMP + H2O <=> Inosine + Orthophosphate (R01126, EC 3.1.3.5). Catalysed by 5'/3'-nucleotidase: ABFU82_12110.
3. From the substrate of step 1: AMP => Adenosine. AMP + H2O <=> Adenosine + Orthophosphate (R00183, EC 3.1.3.5). Catalysed by 5'/3'-nucleotidase: ABFU82_12110.
4. Adenosine => Inosine. Adenosine + H2O <=> Inosine + Ammonia (R01560, EC 3.5.4.4). Catalysed by purine-nucleoside/S-methyl-5'-thioadenosine phosphorylase / adenosine deaminase: pgeF (ABFU82_04525).
5. Inosine <=> Hypoxanthine. Inosine + Orthophosphate <=> Hypoxanthine + alpha-D-Ribose 1-phosphate (R01863, EC 2.4.2.1). Catalysed by purine-nucleoside/S-methyl-5'-thioadenosine phosphorylase / adenosine deaminase: pgeF.
6. Hypoxanthine => Xanthine. Hypoxanthine + NAD+ + H2O <=> Xanthine + NADH + H+ (R01768, EC 1.17.1.4). Catalysed by xanthine dehydrogenase YagT iron-sulfur-binding subunit: ABFU82_17440.
7. Xanthine => Urate. Xanthine + NAD+ + H2O <=> Urate + NADH + H+ (R02103, EC 1.17.1.4). Catalysed by xanthine dehydrogenase YagT iron-sulfur-binding subunit: ABFU82_17440.

Reaction sequence 4 (genes listed for only part of it)
1. IMP => Xanthosine 5'-phosphate. Reaction R01130.
2. Xanthosine 5'-phosphate => GMP. ATP + Xanthosine 5'-phosphate + Ammonia <=> AMP + Diphosphate + GMP (R01230, EC 6.3.5.2). Catalysed by GMP synthase (glutamine-hydrolysing): guaA (ABFU82_26875). Alternatively: ATP + Xanthosine 5'-phosphate + L-Glutamine + H2O <=> AMP + Diphosphate + GMP + L-Glutamate (R01231, EC 6.3.5.2). Catalysed by GMP synthase (glutamine-hydrolysing): guaA.
3. GMP <=> GDP. ATP + GMP <=> ADP + GDP (R00332, EC 2.7.4.8). Catalysed by guanylate kinase: gmk (ABFU82_07695).
4. GDP <=> GTP. ATP + GDP <=> ADP + GTP (R00330, EC 2.7.4.6). Catalysed by nucleoside-diphosphate kinase: ndk.

Reaction sequence 5 (genes listed for only part of it)
1. GMP => Guanosine. GMP + H2O <=> Guanosine + Orthophosphate (R01227, EC 3.1.3.5). Catalysed by 5'/3'-nucleotidase: ABFU82_12110.
2. Guanosine <=> Guanine. Guanosine + Orthophosphate <=> Guanine + alpha-D-Ribose 1-phosphate (R02147, EC 2.4.2.1). Catalysed by purine-nucleoside/S-methyl-5'-thioadenosine phosphorylase / adenosine deaminase: pgeF.
3. Guanine => Xanthine. Reaction R01676.
4. Xanthine => Urate. Reaction R02103 (ABFU82_17440), as in step 7 of reaction sequence 3.

Further reactions
  Hypoxanthine => IMP. IMP + Diphosphate <=> Hypoxanthine + 5-Phospho-alpha-D-ribose 1-diphosphate (R01132, EC 2.4.2.8). Catalysed by hypoxanthine phosphoribosyltransferase: hpt (ABFU82_23630).
  dADP <=> dATP. ATP + dADP <=> ADP + dATP (R01137, EC 2.7.4.6). Catalysed by nucleoside-diphosphate kinase: ndk.
  dAMP <=> Deoxyadenosine. dAMP + H2O <=> Deoxyadenosine + Orthophosphate (R02088, EC 3.1.3.5). Catalysed by 5'/3'-nucleotidase: ABFU82_12110.
  Adenosine <=> Adenine. Adenosine + Orthophosphate <=> Adenine + alpha-D-Ribose 1-phosphate (R01561, EC 2.4.2.1). Catalysed by purine-nucleoside/S-methyl-5'-thioadenosine phosphorylase / adenosine deaminase: pgeF.
  Xanthine => Xanthosine 5'-phosphate. Xanthosine 5'-phosphate + Diphosphate <=> Xanthine + 5-Phospho-alpha-D-ribose 1-diphosphate (R02142, EC 2.4.2.8). Catalysed by hypoxanthine phosphoribosyltransferase: hpt.
  Xanthosine 5'-phosphate => Xanthosine. Xanthosine 5'-phosphate + H2O <=> Xanthosine + Orthophosphate (R02719, EC 3.1.3.5). Catalysed by 5'/3'-nucleotidase: ABFU82_12110.
  Guanine => GMP. GMP + Diphosphate <=> Guanine + 5-Phospho-alpha-D-ribose 1-diphosphate (R01229, EC 2.4.2.8). Catalysed by hypoxanthine phosphoribosyltransferase: hpt.
  dGDP <=> dGTP. ATP + dGDP <=> ADP + dGTP (R01857, EC 2.7.4.6). Catalysed by nucleoside-diphosphate kinase: ndk.
  dGTP => dGMP. dGTP + H2O <=> dGMP + Diphosphate (R01855, EC 3.6.1.-). Catalysed by XTP/dITP diphosphohydrolase: rdgB (ABFU82_01380).
  dGMP <=> Deoxyguanosine. dGMP + H2O <=> Deoxyguanosine + Orthophosphate (R01968, EC 3.1.3.5). Catalysed by 5'/3'-nucleotidase: ABFU82_12110.
  dGMP <=> dGDP. ATP + dGMP <=> ADP + dGDP (R02090, EC 2.7.4.8). Catalysed by guanylate kinase: gmk.
  N6-Succino-2-amino-2'-deoxyadenylate => dZMP. N6-Succino-2-amino-2'-deoxyadenylate <=> dZMP + Fumarate (R12851, EC 4.3.2.2). Catalysed by adenylosuccinate lyase: purB.
  dZMP => dZDP. dZMP + ATP <=> dZDP + ADP (R12852, EC 2.7.4.8). Catalysed by guanylate kinase: gmk.
  dZDP => dZTP. dZDP + ATP <=> dZTP + ADP (R12853, EC 2.7.4.6). Catalysed by nucleoside-diphosphate kinase: ndk.
  IDP <=> ITP. ATP + IDP <=> ADP + ITP (R00722, EC 2.7.4.6). Catalysed by nucleoside-diphosphate kinase: ndk.
  ITP => IMP. ITP + H2O <=> IMP + Diphosphate (R00720, EC 3.6.1.66). Catalysed by XTP/dITP diphosphohydrolase: rdgB.
  XTP => Xanthosine 5'-phosphate. XTP + H2O <=> Xanthosine 5'-phosphate + Diphosphate (R02720, EC 3.6.1.66). Catalysed by XTP/dITP diphosphohydrolase: rdgB.
  dIDP <=> dITP. ATP + dIDP <=> ADP + dITP (R03530, EC 2.7.4.6). Catalysed by nucleoside-diphosphate kinase: ndk.
  dITP => 2'-Deoxyinosine 5'-phosphate. dITP + H2O <=> 2'-Deoxyinosine 5'-phosphate + Diphosphate (R03531, EC 3.6.1.66). Catalysed by XTP/dITP diphosphohydrolase: rdgB.
  3'-AMP => Adenosine. 3'-AMP + H2O <=> Adenosine + Orthophosphate (R01562, EC 3.1.3.6). Catalysed by 5'/3'-nucleotidase: ABFU82_12110.
  Guanosine 3'-phosphate => Guanosine. Guanosine 3'-phosphate + H2O <=> Guanosine + Orthophosphate (R02148, EC 3.1.3.6). Catalysed by 5'/3'-nucleotidase: ABFU82_12110.
  Sulfate => Adenylyl sulfate. ATP + Sulfate <=> Diphosphate + Adenylyl sulfate (R00529, EC 2.7.7.4). Catalysed by sulfate adenylyltransferase subunit 2: cysD (ABFU82_14985).

This pathway is Purine metabolism - Nocardioides sp. WV_118_6.
KEGG pathway nocw00230
Class: Metabolism > Nucleotide metabolism

Modules complete in this genome
  De novo purine biosynthesis, PRPP + glutamine => IMP (M00048)
  Adenine ribonucleotide biosynthesis, IMP => ADP,ATP (M00049)
